Path2Models BMID000000141743: Ether lipid metabolism
Organism: Klebsiella oxytoca (strain ATCC 8724 / DSM 4798 / JCM 20051 / NBRC 3318 / NRRL B-199 / KCTC 1686)
4 reactions and 1 gene.
The model assigns no subsystems; reactions are grouped by the KEGG pathway of their KEGG reaction, so a group may be only a fragment of its pathway. Arrows are two-way because the pipeline did not curate directions.

1. Plasmanylcholine 2-acylhydrolase (MNXR47457_i), EC 3.1.1.4
   1-alkyl-sn-glycero-3-phosphocholine + fatty acid anion ⇌ 2-acyl-1-alkyl-sn-glycero-3-phosphocholine + H2O  (intracellular)
   Genes: KOX_07705

2. Acyl-CoA:1-alkyl-sn-glycero-3-phosphocholine O-acyltransferase (MNXR7814_i), EC 2.3.1.23, 2.3.1.63
   1-alkyl-sn-glycero-3-phosphocholine + acyl-CoA ⇌ CoA + 2-acyl-1-alkyl-sn-glycero-3-phosphocholine  (intracellular)
   Genes: KOX_07705

3. Plasmenylethanolamine 2-acylhydrolase (MNXR36416_i), EC 3.1.1.4
   1-(alk-1-enyl)-sn-glycero-3-phosphoethanolamine + fatty acid anion ⇌ 1-(alk-1-enyl)-2-acyl-sn-glycero-3-phosphoethanolamine + H2O  (intracellular)
   Genes: KOX_07705

4. Acyl-CoA:1-alkenylglycerophosphoethanolamine O-acyltransferase (MNXR26371_i), EC 2.3.1.121
   CoA + 1-(alk-1-enyl)-2-acyl-sn-glycero-3-phosphoethanolamine ⇌ acyl-CoA + 1-(alk-1-enyl)-sn-glycero-3-phosphoethanolamine  (intracellular)
   Genes: KOX_07705